Published model iRsp1095: Reactions with no subsystem (part 3 of 4)
Organism: an organism that the file does not name
851 reactions.

397. phosphoenolpyruvate carboxykinase (RXN0812)
   ATP + Oxaloacetate -> ADP + CO2 + Phosphoenolpyruvate  (cytosol)

398. pyruvate kinase (RXN0410)
   ADP + Phosphoenolpyruvate + H -> ATP + Pyruvate  (cytosol)

399. lactate dehydrogenase (RXN0821)
   FMN + H + (S)-Lactate <-> Pyruvate + ReducedFMN  (cytosol)

400. D-lactate dehydrogenase (RXN0822)
   NAD + (R)-Lactate <-> NADH + Pyruvate + H  (cytosol)

401. pyruvate phosphate dikinase (RXN0827)
   ATP + Orthophosphate + Pyruvate -> Diphosphate + AMP + Phosphoenolpyruvate + H  (cytosol)

402. pyruvate kinase (RXN0411)
   GDP + Phosphoenolpyruvate + H -> Pyruvate + GTP  (cytosol)

403. 1-deoxy-D-xylulose-5-phosphate synthase (RXN0872)
   Pyruvate + H + D-Glyceraldehyde3-phosphate -> CO2 + 1-Deoxy-D-xylulose5-phosphate  (cytosol)

404. 1-deoxy-D-xylulose 5-phosphate reductoisomerase (RXN0873)
   NADP + 2-C-Methyl-D-erythritol4-phosphate <-> NADPH + H + 1-Deoxy-D-xylulose5-phosphate  (cytosol)

405. pyridoxine 5-phosphate synthase (RXN1070)
   1-Deoxy-D-xylulose5-phosphate + 3-Amino-2-oxopropylphosphate -> 2 H2O + Orthophosphate + H + Pyridoxinephosphate  (cytosol)

406. pyridoxamine 5-phosphate oxidase (RXN1063)
   Oxygen + Pyridoxinephosphate -> Pyridoxalphosphate + H2O2  (cytosol)

407. pyridoxal kinase (RXN1066)
   ATP + Pyridoxal <-> ADP + Pyridoxalphosphate + H  (cytosol)

408. pyridoxal kinase (RXN1067)
   ATP + Pyridoxine <-> ADP + H + Pyridoxinephosphate  (cytosol)

409. acetolactate synthase (RXN1033)
   CO2 + 2-Acetolactate <-> 2 Pyruvate + H  (cytosol)

410. acetolactate synthase (RXN1034)
   CO2 + (S)-2-Acetolactate <-> 2 Pyruvate + H  (cytosol)

411. aminotransferase (RXN1085)
   Pyruvate + Taurine <-> L-Alanine + Sulfoacetaldehyde  (cytosol)

412. sulfoacetaldehyde acetyltransferase (RXN0870)
   Orthophosphate + Sulfoacetaldehyde -> H + Sulfite + Acetylphosphate  (cytosol)

413. phosphoadenosine phosphosulfate reductase (RXN0865)
   3'-Phosphoadenylylsulfate + Thioredoxin <-> Adenosine3',5'-bisphosphate + 2 H + Sulfite + Thioredoxindisulfide  (cytosol)

414. 4-phosphopantetheinyl transferase (RXN0533)
   CoA + Apo-[acyl-carrier-protein] <-> Adenosine3',5'-bisphosphate + H + Acyl-carrierprotein  (cytosol)

415. RXN1344
   H2O + Octadecanoyl-[acyl-carrierprotein] <-> 2 H + Acyl-carrierprotein + Octadecanoicacid  (cytosol)

416. RXN1347
   H2O + Hexadecenoyl-[acyl-carrierprotein] <-> H + Acyl-carrierprotein + (9Z)-Hexadecenoicacid  (cytosol)

417. RXN1348
   H2O + (11E)-Octadecenoly-[acyl-carrierprotein] <-> 2 H + Acyl-carrierprotein + (11E)-Octadecenoicacid  (cytosol)

418. RXN1351
   ATP + CoA + (11E)-Octadecenoicacid -> Diphosphate + AMP + Acyl-CoA  (cytosol)

419. RXN1350
   ATP + CoA + (9Z)-Hexadecenoicacid -> Diphosphate + AMP + Acyl-CoA  (cytosol)

420. RXN1349
   ATP + CoA + Octadecanoicacid -> Diphosphate + AMP + Acyl-CoA  (cytosol)

421. sulfite/nitrite reductase (RXN0866)
   3 H2O + Hydrogensulfide + 3 Oxidizedferredoxin <-> 8 H + Sulfite + 3 Reducedferredoxin  (cytosol)

422. thiosulfate sulfurtransferase, rhodanese-like (RXN1086)
   Sulfite + Mercaptopyruvate <-> Pyruvate + Thiosulfate  (cytosol)

423. Thiosulfate/sulfite conversion (RXN1310)
   Thiosulfate <-> Sulfur + Sulfite  (cytosol)

424. lipoyl synthase (RXN0448)
   2 S-Adenosyl-L-methionine + 2 H + 2 Sulfur + ProteinN6-(octanoyl)lysine -> 2 L-Methionine + 2 5'-Deoxyadenosine + ProteinN6-(lipoyl)lysine  (cytosol)

425. Sulfite oxidase (RXN1311)
   H2O + Oxygen + Sulfite <-> H2O2 + Sulfate  (cytosol)

426. UDP-sulfoquinovose synthase (RXN1405)
   UDP-glucose + H + Sulfite <-> H2O + UDP-6-sulfoquinovose  (cytosol)

427. SQDG synthase (RXN1406)
   1,2-Diacyl-sn-glycerol + UDP-6-sulfoquinovose <-> UDP + 2 H + Sulfoquinovosyldiacylglycerol  (cytosol)

428. nitrogenase molybdenum-iron protein (RXN0503)
   16 H2O + 16 ATP + Nitrogen + 4 Reducedferredoxin -> 16 ADP + 16 Orthophosphate + 2 NH3 + 6 H + Hydrogen + 4 Oxidizedferredoxin  (cytosol)

429. 4-hydroxy-3-methylbut-2-en-1-yl diphosphate synthase (RXN0877)
   H + Reducedferredoxin + 2-C-Methyl-D-erythritol2,4-cyclodiphosphate <-> H2O + Oxidizedferredoxin + 1-Hydroxy-2-methyl-2-butenyl4-diphosphate  (cytosol)

430. RXN1345
   Oxygen + 2 H + Reducedferredoxin + Hexadecanoyl-[acp] <-> 2 H2O + Oxidizedferredoxin + Hexadecenoyl-[acyl-carrierprotein]  (cytosol)

431. RXN1346
   Oxygen + 2 H + Octadecanoyl-[acyl-carrierprotein] + Reducedferredoxin <-> 2 H2O + Oxidizedferredoxin + (11E)-Octadecenoly-[acyl-carrierprotein]  (cytosol)

432. 4-hydroxy-3-methylbut-2-enyl diphosphate reductase (RXN0878)
   NADPH + H + 1-Hydroxy-2-methyl-2-butenyl4-diphosphate -> H2O + NADP + Isopentenyldiphosphate  (cytosol)

433. farnesyl-diphosphate synthase (RXN0114)
   Isopentenyldiphosphate + Geranyldiphosphate -> Diphosphate + trans,trans-Farnesyldiphosphate  (cytosol)

434. farnesyl-diphosphate synthase (RXN0116)
   H + Isopentenyldiphosphate + trans,trans-Farnesyldiphosphate -> Diphosphate + Geranylgeranyldiphosphate  (cytosol)

435. phytoene synthase (RXN0123)
   2 Geranylgeranyldiphosphate -> Diphosphate + H + Prephytoenediphosphate  (cytosol)

436. phytoene synthase (RXN0124)
   Prephytoenediphosphate -> Diphosphate + H + Phytoene  (cytosol)

437. phytoene dehydrogenase (RXN0118)
   NAD + Phytoene <-> NADH + H + Phytofluene  (cytosol)

438. phytoene dehydrogenase (RXN0117)
   NAD + Phytofluene <-> NADH + H + zeta-Carotene  (cytosol)

439. phytoene dehydrogenase (RXN0119)
   NAD + zeta-Carotene <-> NADH + H + Neurosporene  (cytosol)

440. hydroxyneurosporene synthase (RXN0128)
   H2O + Neurosporene <-> Hydroxyneurosporene  (cytosol)

441. methoxyneurosporene dehydrogenase (hydroxyneurosporene desaturase) (RXN0122)
   FAD + Hydroxyneurosporene <-> FADH2 + Demethylspheroidene  (cytosol)

442. phytoene dehydrogenase (RXN1319)
   NAD + Neurosporene <-> NADH + H + Lycopene  (cytosol)

443. hydroxyneurosporene synthase (RXN0125)
   H2O + Lycopene <-> Rhodopin  (cytosol)

444. methoxyneurosporene dehydrogenase (hydroxyneurosporene desaturase) (RXN0121)
   FAD + Rhodopin <-> FADH2 + 3,4-Dehydrorhodopin  (cytosol)

445. geranylgeranyl hydrogenase (RXN0667)
   3 NADPH + 3 H + Geranylgeranyldiphosphate -> 3 NADP + Phytyldiphosphate  (cytosol)

446. bacteriochlorophyll/chlorophyll a synthase (RXN0625)
   Bacteriochlorophyllideb + Phytyldiphosphate <-> Diphosphate + Bacteriochlorophyllb  (cytosol)

447. geranylgeranyl pyrophosphate synthase/polyprenyl synthetase (RXN0880)
   5 Isopentenyldiphosphate + trans,trans-Farnesyldiphosphate -> 5 Diphosphate + all-trans-Octaprenyldiphosphate  (cytosol)

448. 4-hydroxybenzoate polyprenyltransferase (RXN1021)
   all-trans-Octaprenyldiphosphate + 4-Hydroxybenzoate -> Diphosphate + 3-Octaprenyl-4-hydroxybenzoate  (cytosol)

449. 3-octaprenyl-4hydroxybenzoate decarboxylase/carboxy-lyase (RXN1022)
   H + 3-Octaprenyl-4-hydroxybenzoate -> CO2 + 2-Octaprenylphenol  (cytosol)

450. 2-octaprenylphenol hydroxylase (RXN1020)
   NADPH + Oxygen + H + 2-Octaprenylphenol -> H2O + NADP + 2-Octaprenyl-6-hydroxyphenol  (cytosol)

451. undecaprenyl pyrophosphate synthetase (RXN0881)
   H + Isopentenyldiphosphate + trans,trans-Farnesyldiphosphate -> Diphosphate + trans,trans,cis-Geranylgeranyldiphosphate  (cytosol)

452. undecaprenyl pyrophosphate synthetase (RXN0882)
   7 Isopentenyldiphosphate + trans,trans,cis-Geranylgeranyldiphosphate -> 7 Diphosphate + H + di-trans,poly-cis-Undecaprenyldiphosphate  (cytosol)

453. undecaprenyl pyrophosphate phosphatase (RXN0581)
   H2O + di-trans,poly-cis-Undecaprenyldiphosphate -> Orthophosphate + H + di-trans,poly-cis-Undecaprenylphosphate  (cytosol)

454. farnesyl-diphosphate synthase (RXN0115)
   Isopentenyldiphosphate + Dimethylallyldiphosphate -> Diphosphate + Geranyldiphosphate  (cytosol)

455. isopentenyl-diphosphate delta-isomerase (RXN0668)
   Isopentenyldiphosphate <-> Dimethylallyldiphosphate  (cytosol)

456. 4-hydroxy-3-methylbut-2-enyl diphosphate reductase (RXN0879)
   NADPH + H + 1-Hydroxy-2-methyl-2-butenyl4-diphosphate <-> H2O + NADP + Dimethylallyldiphosphate  (cytosol)

457. nitrogenase molybdenum-iron protein beta chain (RXN0506)
   2 H2O + 2 ATP + Reducedferredoxin -> 2 ADP + 2 Orthophosphate + Hydrogen + Oxidizedferredoxin  (cytosol)

458. nitrogenase molybdenum-iron protein beta chain (RXN0507)
   16 H2O + 16 ATP + Reducedferredoxin -> 16 ADP + 16 Orthophosphate + 14 H + Hydrogen + Oxidizedferredoxin  (cytosol)

459. nitrogenase molybdenum-iron protein beta chain (RXN0509)
   H2O + ATP + H + Reducedferredoxin -> ADP + Orthophosphate + Hydrogen + Oxidizedferredoxin  (cytosol)

460. ribonucleotide-diphosphate reductase (RXN0750)
   H2O + Thioredoxindisulfide + dGDP <-> GDP + Thioredoxin  (cytosol)

461. ribonucleotide-diphosphate reductase (RXN0751)
   H2O + Thioredoxindisulfide + dADP <-> ADP + Thioredoxin  (cytosol)

462. thioredoxin reductase (RXN0768)
   NADP + Thioredoxin <-> NADPH + H + Thioredoxindisulfide  (cytosol)

463. ribonucleotide-diphosphate reductase (RXN0777)
   H2O + Thioredoxindisulfide + dUDP <-> UDP + Thioredoxin  (cytosol)

464. ribonucleotide-diphosphate reductase (RXN0778)
   H2O + Thioredoxindisulfide + dCDP <-> CDP + Thioredoxin  (cytosol)

465. pyruvate kinase (RXN0412)
   Phosphoenolpyruvate + H + dADP -> Pyruvate + dATP  (cytosol)

466. nucleoside diphosphate kinase (RXN0737)
   ATP + dADP <-> ADP + dATP  (cytosol)

467. pyruvate kinase (RXN0413)
   Phosphoenolpyruvate + H + dGDP -> Pyruvate + dGTP  (cytosol)

468. nucleoside diphosphate kinase (RXN0738)
   ATP + dGDP <-> ADP + dGTP  (cytosol)

469. nucleoside triphosphate pyrophosphohydrolase (RXN0742)
   H2O + dGTP -> Diphosphate + H + dGMP  (cytosol)

470. 5-nucleotidase (RXN0718)
   H2O + dGMP -> Orthophosphate + Deoxyguanosine  (cytosol)

471. deoxyguanosinetriphosphate triphosphohydrolase-like protein (RXN0752)
   H2O + dGTP <-> Deoxyguanosine + Triphosphate  (cytosol)

472. cob(I)yrinic acid a,c-diamide adenosyltransferase (RXN0650)
   ATP + H + Cobinamide <-> Triphosphate + Adenosylcobinamide  (cytosol)

473. cob(I)yrinic acid a,c-diamide adenosyltransferase (RXN0651)
   ATP + Cob(I)yrinatea,cdiamide <-> Triphosphate + Adenosylcobyrinatea,cdiamide  (cytosol)

474. adenosylcobinamide kinase (RXN0655)
   ATP + Adenosylcobinamide <-> ADP + H + Adenosylcobinamidephosphate  (cytosol)

475. adenosylcobinamide-phosphate synthase (RXN0653)
   ATP + D-1-Aminopropan-2-olO-phosphate + Adenosylcobyrinatehexaamide <-> ADP + Orthophosphate + H + Adenosylcobinamidephosphate  (cytosol)

476. adenosylcobinamide kinase (RXN0656)
   GTP + Adenosylcobinamide <-> GDP + H + Adenosylcobinamidephosphate  (cytosol)

477. adenosylcobinamide kinase (RXN0657)
   GTP + H + Adenosylcobinamidephosphate <-> Diphosphate + Adenosine-GDP-cobinamide  (cytosol)

478. adenosylcobinamide amidohydrolase (RXN0674)
   H + Adenosylcobyrinatehexaamide + (R)-1-Aminopropan-2-ol <-> H2O + Adenosylcobinamide  (cytosol)

479. guanylate kinase (RXN0749)
   ATP + dGMP <-> ADP + dGDP  (cytosol)

480. phosphopyruvate hydratase (RXN0420)
   2-Phospho-D-glycerate <-> H2O + Phosphoenolpyruvate  (cytosol)

481. 2-dehydro-3-deoxyphosphooctonate aldolase (RXN0457)
   H2O + Phosphoenolpyruvate + D-Arabinose5-phosphate -> Orthophosphate + 3-Deoxy-D-manno-octulosonate8-phosphate  (cytosol)

482. RXN0462
   H2O + 3-Deoxy-D-manno-octulosonate8-phosphate -> Orthophosphate + 3-Deoxy-D-manno-octulosonate  (cytosol)

483. 3-deoxy-manno-octulosonate cytidylyltransferase (RXN0458)
   Diphosphate + CMP-3-deoxy-D-manno-octulosonate <-> CTP + 3-Deoxy-D-manno-octulosonate  (cytosol)

484. 2-deoxycytidine 5-triphosphate deaminase (RXN0796)
   H2O + CTP + H -> NH3 + UTP  (cytosol)

485. UDP-glucose pyrophosphorylase (RXN0048)
   UTP + H + D-Glucose1-phosphate <-> Diphosphate + UDP-glucose  (cytosol)

486. UDP-glucose 6-dehydrogenase (RXN0049)
   H2O + 2 NAD + UDP-glucose <-> 2 NADH + 3 H + UDP-glucuronate  (cytosol)

487. NAD-dependent epimerase/dehydratase (RXN0047)
   UDP-glucuronate <-> UDP-L-iduronate  (cytosol)

488. UDP-galactose 4-epimerase (RXN0352)
   UDP-glucose <-> UDP-D-galactose  (cytosol)

489. OtsA trehalose-6-phosphate synthase (RXN0844)
   UDP-glucose + D-Glucose6-phosphate <-> UDP + H + alpha,alpha'-Trehalose6-phosphate  (cytosol)

490. putative trehalose-6-phosphate phosphatase (RXN0845)
   H2O + alpha,alpha'-Trehalose6-phosphate -> Orthophosphate + alpha,alpha-Trehalose  (cytosol)

491. putative trehalose synthase (RXN0846)
   Maltose <-> alpha,alpha-Trehalose  (cytosol)

492. nucleoside diphosphate kinase (RXN0770)
   ATP + UDP <-> ADP + UTP  (cytosol)

493. nucleoside triphosphate pyrophosphohydrolase (RXN0775)
   H2O + UTP -> Diphosphate + H + UMP  (cytosol)

494. CTP synthetase (RXN0795)
   ATP + NH3 + UTP -> ADP + Orthophosphate + CTP + 2 H  (cytosol)

495. 4-diphosphocytidyl-2C-methyl-D-erythritol synthase (RXN0874)
   CTP + H + 2-C-Methyl-D-erythritol4-phosphate <-> Diphosphate + 4-(Cytidine5'-diphospho)-2-C-methyl-D-erythritol  (cytosol)

496. 4-diphosphocytidyl-2-C-methyl-D-erythritol kinase (RXN0875)
   ATP + 4-(Cytidine5'-diphospho)-2-C-methyl-D-erythritol <-> ADP + 2-Phospho-4-(cytidine5'-diphospho)-2-C-methyl-D-erythritol  (cytosol)

497. 2-C-methyl-D-erythritol 2,4-cyclodiphosphate synthase (RXN0876)
   2-Phospho-4-(cytidine5'-diphospho)-2-C-methyl-D-erythritol <-> CMP + H + 2-C-Methyl-D-erythritol2,4-cyclodiphosphate  (cytosol)

498. UDP-N-acetylglucosamine 1-carboxyvinyltransferase (RXN0573)
   UDP-N-acetyl-D-glucosamine + Phosphoenolpyruvate <-> Orthophosphate + UDP-N-acetyl-3-(1-carboxyvinyl)-D-glucosamine  (cytosol)

499. UDP-N-acetylenolpyruvoylglucosamine reductase (RXN0574)
   NAD + UDP-N-acetylmuramate <-> NADH + H + UDP-N-acetyl-3-(1-carboxyvinyl)-D-glucosamine  (cytosol)

500. 3-deoxy-D-arabinoheptulosonate-7-phosphate synthase (RXN0593)
   H2O + Phosphoenolpyruvate + D-Erythrose4-phosphate -> Orthophosphate + 2-Dehydro-3-deoxy-D-arabino-heptonate7-phosphate  (cytosol)

501. 3-dehydroquinate synthase (RXN0594)
   2-Dehydro-3-deoxy-D-arabino-heptonate7-phosphate -> Orthophosphate + 3-Dehydroquinate  (cytosol)

502. 3-dehydroquinate dehydratase (RXN0595)
   3-Dehydroquinate <-> H2O + 3-Dehydroshikimate  (cytosol)

503. shikimate 5-dehydrogenase (RXN0596)
   NADP + Shikimate <-> NADPH + H + 3-Dehydroshikimate  (cytosol)

504. 3-phosphoshikimate 1-carboxyvinyltransferase (RXN0598)
   Phosphoenolpyruvate + Shikimate3-phosphate <-> Orthophosphate + 5-O-(1-Carboxyvinyl)-3-phosphoshikimate  (cytosol)

505. chorismate synthase (RXN0599)
   5-O-(1-Carboxyvinyl)-3-phosphoshikimate -> Orthophosphate + Chorismate  (cytosol)

506. anthranilate synthase component I (RXN0600)
   L-Glutamine + Chorismate -> Pyruvate + L-Glutamate + H + Anthranilate  (cytosol)

507. RXN1409
   Chorismate -> Pyruvate + 4-Hydroxybenzoate  (cytosol)

508. cob(II)yrinic acid a,c-diamide reductase (RXN0659)
   2 Cob(II)yrinatea,cdiamide + ReducedFMN <-> FMN + H + 2 Cob(I)yrinatea,cdiamide  (cytosol)

509. FMN adenylyltransferase / riboflavin kinase (RXN0835)
   ATP + Riboflavin <-> ADP + FMN + H  (cytosol)

510. FMN adenylyltransferase / riboflavin kinase (RXN0836)
   ATP + FMN + H <-> Diphosphate + FAD  (cytosol)

511. NADPH-dependent FMN reductase (RXN1080)
   NADP + ReducedFMN <-> NADPH + FMN + 2 H  (cytosol)

512. RXN1318
   Oxygen + ReducedFMN -> H2O + D-Erythrose4-phosphate + Dimethylbenzimidazole  (cytosol)

513. translaldolase (RXN0560)
   D-Glyceraldehyde3-phosphate + Sedoheptulose7-phosphate <-> D-Fructose6-phosphate + D-Erythrose4-phosphate  (cytosol)

514. D-mannose-6-phosphate aldose-ketose-isomerase (RXN0345)
   D-Mannose6-phosphate <-> D-Fructose6-phosphate  (cytosol)

515. glucose-6-phosphate isomerase (RXN0415)
   D-Glucose6-phosphate <-> D-Fructose6-phosphate  (cytosol)

516. 6-phosphofructokinase (RXN0416)
   ATP + D-Fructose6-phosphate -> ADP + H + D-Fructose1,6-bisphosphate  (cytosol)

517. D-fructose 1,6-bisphosphatase (RXN0556)
   H2O + D-Fructose1,6-bisphosphate -> Orthophosphate + D-Fructose6-phosphate  (cytosol)

518. glyceraldehyde-3-phosphate dehydrogenase (RXN1320)
   H2O + NAD + D-Erythrose4-phosphate <-> NADH + 2 H + 4-Phospho-D-erythronate  (cytosol)

519. D-isomer specific 2-hydroxyacid dehydrogenase, NAD binding subunit (RXN1321)
   NAD + 4-Phospho-D-erythronate <-> NADH + H + 2-Oxo-3-hydroxy-4-phosphobutanoate  (cytosol)

520. bifunctional proline dehydrogenase/pyrroline-5-carboxylate dehydrogenase (RXN0021)
   NADPH + 3 H + L-erythro-4-Hydroxyglutamate <-> H2O + NADP + L-4-Hydroxyglutamatesemialdehyde  (cytosol)

521. RXN1355
   L-4-Hydroxyglutamatesemialdehyde -> H2O + H + L-1-Pyrroline-3-hydroxy-5-carboxylate  (cytosol)

522. bifunctional proline dehydrogenase/pyrroline-5-carboxylate dehydrogenase (RXN0022)
   2 H2O + NADP + L-1-Pyrroline-3-hydroxy-5-carboxylate <-> NADPH + 2 H + L-erythro-4-Hydroxyglutamate  (cytosol)

523. pyrroline-5-carboxylate reductase (RXN0087)
   NAD + trans-4-Hydroxy-L-proline <-> NADH + 2 H + L-1-Pyrroline-3-hydroxy-5-carboxylate  (cytosol)

524. metal-dependent amidase/aminoacylase/carboxypeptidase (RXN0592)
   H2O + Hippurate <-> Glycine + Benzoate  (cytosol)

525. phosphoribosylamine--glycine ligase (RXN0701)
   ATP + Glycine + 5-Phosphoribosylamine <-> ADP + Orthophosphate + H + 5'-Phosphoribosylglycinamide  (cytosol)

526. dihydroxy-acid dehydratase (RXN1046)
   (R)-2,3-Dihydroxy-3-methylbutanoate <-> H2O + 3-Methyl-2-oxobutanoicacid  (cytosol)

527. branched-chain alpha-keto acid dehydrogenase E1 component (RXN1052)
   H + 3-Methyl-2-oxobutanoicacid + EnzymeN6-(lipoyl)lysine <-> CO2 + [Dihydrolipoyllysine-residue(2-methylpropanoyl)transferase]  (cytosol)

528. RXN1056
   CoA + H + [Dihydrolipoyllysine-residue(2-methylpropanoyl)transferase] <-> EnzymeN6-(dihydrolipoyl)lysine + 2-Methylpropanoyl-CoA  (cytosol)

529. dihydrolipoamide dehydrogenase (RXN0815)
   NAD + EnzymeN6-(dihydrolipoyl)lysine <-> NADH + H + EnzymeN6-(lipoyl)lysine  (cytosol)

530. 2-oxoglutarate dehydrogenase E1 component (RXN0859)
   2 H + 3-Carboxy-1-hydroxypropyl-ThPP + EnzymeN6-(lipoyl)lysine -> Thiamindiphosphate + [Dihydrolipoyllysine-residuesuccinyltransferase]  (cytosol)

531. putative deoxyribonucleotide triphosphate pyrophosphatase (RXN0764)
   H2O + Thiamindiphosphate -> Orthophosphate + 2 H + Thiaminmonophosphate  (cytosol)

532. thiamine-phosphate pyrophosphorylase (RXN0886)
   2 H + 4-Methyl-5-(2-phosphoethyl)-thiazole + 2-Methyl-4-amino-5-hydroxymethylpyrimidinediphosphate <-> Diphosphate + Thiaminmonophosphate  (cytosol)

533. 2-oxoglutarate dehydrogenase E1 component (RXN0858)
   2-Oxoglutarate + Thiamindiphosphate -> CO2 + 3-Carboxy-1-hydroxypropyl-ThPP  (cytosol)

534. thiamine diphosphokinase (RXN1324)
   ATP + Thiamine <-> AMP + Thiamindiphosphate  (cytosol)

535. 2-oxoglutarate dehydrogenase E1 component (RXN0860)
   2 H + EnzymeN6-(lipoyl)lysine + 2-Oxoadipate -> CO2 + [Dihydrolipoyllysine-residuesuccinyltransferase]  (cytosol)

536. dihydrolipoamide acetyltransferase (RXN0863)
   H + EnzymeN6-(dihydrolipoyl)lysine + Glutaryl-CoA <-> CoA + [Dihydrolipoyllysine-residuesuccinyltransferase]  (cytosol)

537. branched-chain alpha-keto acid dehydrogenase E1 component (RXN1053)
   H + EnzymeN6-(lipoyl)lysine + 4-Methyl-2-oxopentanoate <-> CO2 + [Dihydrolipoyllysine-residue(2-methylpropanoyl)transferase]  (cytosol)

538. RXN1057
   CoA + H + [Dihydrolipoyllysine-residue(2-methylpropanoyl)transferase] <-> EnzymeN6-(dihydrolipoyl)lysine + 3-Methylbutanoyl-CoA  (cytosol)

539. RXN1055
   CoA + [Dihydrolipoyllysine-residue(2-methylpropanoyl)transferase] <-> EnzymeN6-(dihydrolipoyl)lysine + (S)-2-Methylbutanoyl-CoA  (cytosol)

540. Acyl-CoA dehydrogenase (RXN0257)
   FAD + (S)-2-Methylbutanoyl-CoA <-> FADH2 + 2-Methylbut-2-enoyl-CoA  (cytosol)

541. enoyl-CoA hydratase (RXN0310)
   (2S,3S)-3-Hydroxy-2-methylbutanoyl-CoA <-> H2O + H + 2-Methylbut-2-enoyl-CoA  (cytosol)

542. isovaleryl-CoA dehydrogenase (RXN1058)
   FAD + 3-Methylbutanoyl-CoA <-> H + FADH2 + 3-Methylcrotonyl-CoA  (cytosol)

543. enoyl-CoA hydratase (RXN0308)
   3-Hydroxyisovaleryl-CoA <-> H2O + 3-Methylcrotonyl-CoA  (cytosol)

544. 3-methylcrotonoyl-CoA carboxylase (RXN1060)
   ATP + HCO3- + 3-Methylcrotonyl-CoA <-> ADP + Orthophosphate + 3-Methylglutaconyl-CoA  (cytosol)

545. enoyl-CoA hydratase (RXN1061)
   (S)-3-Hydroxy-3-methylglutaryl-CoA <-> H2O + 3-Methylglutaconyl-CoA  (cytosol)

546. branched-chain alpha-keto acid dehydrogenase E1 component (RXN1054)
   H + (S)-3-Methyl-2-oxopentanoicacid + EnzymeN6-(lipoyl)lysine <-> CO2 + [Dihydrolipoyllysine-residue(2-methylpropanoyl)transferase]  (cytosol)

547. Acyl-CoA dehydrogenase (RXN0259)
   FAD + 2-Methylpropanoyl-CoA <-> FADH2 + 2-Methylprop-2-enoyl-CoA  (cytosol)

548. enoyl-CoA hydratase (RXN0309)
   (S)-3-Hydroxyisobutyryl-CoA <-> H2O + 2-Methylprop-2-enoyl-CoA  (cytosol)

549. putative sarcosine oxidase (RXN1443)
   H2O + 3-Methyl-2-oxobutanoicacid + 5,10-Methylenetetrahydrofolate -> Tetrahydrofolate + 2-Dehydropantoate  (cytosol)

550. dihydroxy-acid dehydratase (RXN1047)
   (R)-2,3-Dihydroxy-3-methylpentanoate <-> H2O + (S)-3-Methyl-2-oxopentanoicacid  (cytosol)

551. phosphoribosylaminoimidazole synthetase (RXN0704)
   ATP + 2-(Formamido)-N1-(5'-phosphoribosyl)acetamidine -> ADP + Orthophosphate + 2 H + Aminoimidazoleribotide  (cytosol)

552. phosphoribosylaminoimidazole carboxylase (RXN0705)
   ATP + HCO3- + Aminoimidazoleribotide -> ADP + Orthophosphate + H + 5-Carboxyamino-1-(5-phospho-D-ribosyl)imidazole  (cytosol)

553. N5-carboxyaminoimidazole ribonucleotide mutase (RXN0706)
   5-Carboxyamino-1-(5-phospho-D-ribosyl)imidazole <-> 1-(5-Phospho-D-ribosyl)-5-amino-4-imidazolecarboxylate  (cytosol)

554. adenosylcobinamide-phosphate synthase (RXN0654)
   ATP + Adenosylcobyrinatehexaamide + (R)-1-Aminopropan-2-ol -> ADP + Orthophosphate + Adenosylcobinamide  (cytosol)

555. cobaltochelatase (RXN0649)
   H2O + ATP + Cobaltion + Hydrogenobyrinatea,cdiamide <-> ADP + Orthophosphate + 4 H + Cob(II)yrinatea,cdiamide  (cytosol)

556. hypothetical protein (RXN0335)
   4-Amino-4-deoxychorismate -> Pyruvate + H + 4-Aminobenzoate  (cytosol)

557. dihydropteroate synthase (RXN0326)
   4-Aminobenzoate + 2-Amino-4-hydroxy-6-hydroxymethyl-7,8-dihydropteridine <-> H2O + Dihydropteroate  (cytosol)

558. dihydropteroate synthase (RXN0327)
   4-Aminobenzoate + 2-Amino-7,8-dihydro-4-hydroxy-6-(diphosphooxymethyl)pteridine -> Diphosphate + H + Dihydropteroate  (cytosol)

559. ornithine carbamoyltransferase (RXN1082)
   L-Ornithine + Carbamoylphosphate -> Orthophosphate + H + L-Citrulline  (cytosol)

560. imidazole glycerol phosphate synthase subunit HisH (RXN0436)
   L-Glutamine + N-(5'-Phospho-D-1'-ribulosylformimino)-5-amino-1-(5''-phospho-D- -> L-Glutamate + H + D-erythro-1-(Imidazol-4-yl)glycerol3-phosphate + 1-(5'-Phosphoribosyl)-5-amino-4-imidazolecarboxamide  (cytosol)

561. imidazoleglycerol-phosphate dehydratase (RXN0437)
   D-erythro-1-(Imidazol-4-yl)glycerol3-phosphate -> H2O + 3-(Imidazol-4-yl)-2-oxopropylphosphate  (cytosol)

562. thymidylate kinase (RXN0810)
   ATP + dTMP <-> ADP + dTDP  (cytosol)

563. nucleoside diphosphate kinase (RXN0772)
   ATP + dTDP <-> ADP + dTTP  (cytosol)

564. glucose-1-phosphate thymidylyltransferase (RXN0854)
   H + D-Glucose1-phosphate + dTTP <-> Diphosphate + dTDP-glucose  (cytosol)

565. dTDP-glucose 4,6-dehydratase (RXN0855)
   dTDP-glucose -> H2O + 4,6-Dideoxy-4-oxo-dTDP-D-glucose  (cytosol)

566. dTDP-4-dehydrorhamnose 3,5-epimerase (RXN0856)
   4,6-Dideoxy-4-oxo-dTDP-D-glucose <-> dTDP-4-dehydro-6-deoxy-L-mannose  (cytosol)

567. dTDP-4-dehydrorhamnose reductase (RXN0857)
   NADPH + H + dTDP-4-dehydro-6-deoxy-L-mannose <-> NADP + dTDP-6-deoxy-L-mannose  (cytosol)

568. glycine cleavage system aminomethyltransferase T (RXN0400)
   H + 5-Formyltetrahydrofolate <-> H2O + 5,10-Methenyltetrahydrofolate  (cytosol)

569. dihydrolipoamide dehydrogenase (RXN0816)
   NAD + Dihydrolipoylprotein <-> NADH + H + Lipoylprotein  (cytosol)

570. putative hydroxypyruvate reductase/glycerate kinase (RXN0427)
   NAD + D-Glycerate <-> NADH + H + Hydroxypyruvate  (cytosol)

571. glyceraldehyde-3-phosphate dehydrogenase (RXN0417)
   NAD + Orthophosphate + D-Glyceraldehyde3-phosphate <-> NADH + H + 3-Phospho-D-glyceroylphosphate  (cytosol)

572. phosphoglycerate kinase (RXN0418)
   ATP + 3-Phospho-D-glycerate <-> ADP + 3-Phospho-D-glyceroylphosphate  (cytosol)

573. tryptophan synthase (RXN0605)
   L-Serine + Indoleglycerolphosphate <-> H2O + L-Tryptophan + D-Glyceraldehyde3-phosphate  (cytosol)

574. tryptophanyl-tRNA synthetase (RXN0073)
   ATP + L-Tryptophan + tRNA(Trp) -> Diphosphate + AMP + L-Tryptophanyl-tRNA(Trp)  (cytosol)

575. tryptophan synthase (RXN0606)
   Indoleglycerolphosphate <-> D-Glyceraldehyde3-phosphate + Indole  (cytosol)

576. tryptophan synthase (RXN0604)
   L-Serine + Indole -> H2O + L-Tryptophan  (cytosol)

577. bifunctional phosphopantothenoylcysteine decarboxylase/phosphopantothenate synthase (RXN0530)
   ATP + L-Cysteine + D-4'-Phosphopantothenate <-> Diphosphate + AMP + H + (R)-4'-Phosphopantothenoyl-L-cysteine  (cytosol)

578. bifunctional phosphopantothenoylcysteine decarboxylase/phosphopantothenate synthase (RXN0529)
   H + (R)-4'-Phosphopantothenoyl-L-cysteine -> CO2 + Pantetheine4'-phosphate  (cytosol)

579. pantothenate kinase (RXN0526)
   ATP + Pantetheine <-> ADP + H + Pantetheine4'-phosphate  (cytosol)

580. phosphopantetheine adenylyltransferase (RXN0531)
   ATP + H + Pantetheine4'-phosphate <-> Diphosphate + Dephospho-CoA  (cytosol)

581. dephospho-CoA kinase (RXN0532)
   ATP + Dephospho-CoA -> ADP + CoA + H  (cytosol)

582. L-serine ammonia-lyase (RXN0407)
   L-Serine -> NH3 + Pyruvate  (cytosol)

583. putative PQQ dehydrogenase protein (RXN1398)
   NAD + Methanol <-> NADH + Formaldehyde + H  (cytosol)

584. putative sarcosine oxidase (RXN0406)
   H2O + Oxygen + Sarcosine -> H2O2 + Glycine + Formaldehyde  (cytosol)

585. CDP-diacylglycerol--glycerol-3-phosphate 3-phosphatidyltransferase (RXN0368)
   sn-Glycerol3-phosphate + CDP-diacylglycerol <-> CMP + H + Phosphatidylglycerophosphate  (cytosol)

586. putative phosphatidylglycerophosphatase A (RXN0373)
   H2O + Phosphatidylglycerophosphate -> Orthophosphate + Phosphatidylglycerol  (cytosol)

587. Cardiolipin synthase (RXN1352)
   H + CDP-diacylglycerol + Phosphatidylglycerol <-> CMP + Cardiolipin  (cytosol)

588. S-adenosylmethionine-diacylglycerol 3-amino-3-carboxypropyl transferase (RXN0369)
   S-Adenosyl-L-methionine + 1,2-Diacyl-sn-glycerol <-> 5'-Methylthioadenosine + Diacylglycerylhomoserine  (cytosol)

589. 3-oxoacyl-[acyl-carrier-protein] reductase (RXN0270)
   NADPH + H + 3-Oxostearoyl-[acp] <-> NADP + 3-Hydroxyoctadecanoyl-[acp]  (cytosol)

590. enoyl-ACP dehydratase (RXN0288)
   H2O + (2E)-Octadecenoyl-[acp] <-> 3-Hydroxyoctadecanoyl-[acp]  (cytosol)

591. 3-oxoacyl-[acyl-carrier-protein] reductase (RXN0269)
   NADP + (3R)-3-Hydroxypalmitoyl-[acyl-carrierprotein] <-> NADPH + H + 3-Oxohexadecanoyl-[acp]  (cytosol)

592. 3-oxoacyl-[acyl-carrier-protein] reductase (RXN0268)
   NADP + (R)-3-Hydroxydodecanoyl-[acp] <-> NADPH + H + 3-Oxododecanoyl-[acp]  (cytosol)

593. 3-oxoacyl-[acyl-carrier-protein] reductase (RXN0266)
   NADP + (3R)-3-Hydroxydecanoyl-[acyl-carrierprotein] <-> NADPH + H + 3-Oxodecanoyl-[acp]  (cytosol)

594. 3-oxoacyl-[acyl-carrier-protein] reductase (RXN0265)
   NADP + (3R)-3-Hydroxyoctanoyl-[acyl-carrierprotein] <-> NADPH + H + 3-Oxooctanoyl-[acp]  (cytosol)

595. 3-oxoacyl-[acyl-carrier-protein] reductase (RXN0264)
   NADP + (R)-3-Hydroxyhexanoyl-[acp] <-> NADPH + H + 3-Oxohexanoyl-[acp]  (cytosol)

596. 3-oxoacyl-[acyl-carrier-protein] reductase (RXN0263)
   NADP + (3R)-3-Hydroxybutanoyl-[acyl-carrierprotein] <-> NADPH + H + Acetoacetyl-[acp]  (cytosol)

597. undecaprenyldiphospho-muramoylpentapeptide beta-N-acetylglucosaminyltransferase (RXN0584)
   UDP-N-acetyl-D-glucosamine + Undecaprenyl-diphospho-N-acetylmuramoyl-L-alanyl-D-glutamyl-meso- <-> UDP + H + Undecaprenyl-diphospho-N-acetylmuramoyl-(N-acetylglucosamine)-L-alanyl-Dglutamyl-meso-2,6-diaminopimeloyl-D-alanyl-D-alanine  (cytosol)

598. peptidoglycan glycosyltransferase (RXN0572)
   Undecaprenyl-diphospho-N-acetylmuramoyl-(N-acetylglucosamine)-L-alanyl-Dglutamyl-meso-2,6-diaminopimeloyl-D-alanyl-D-alanine -> di-trans,poly-cis-Undecaprenyldiphosphate + [GlcNAc-(1->4)-Mur2Ac(oyl-L-Ala-g-D-Glu-A2pm-D-Ala-D-Ala)]n-  (cytosol)

599. RXN0585
   UDP-N-acetyl-D-glucosamine + 2 H + MurAc(oyl-L-Ala-D-gamma-Glu-L-Lys-D-Ala-D-Ala)-diphospho- <-> UDP + Undecaprenyl-diphospho-N-acetylmuramoyl-(N-acetylglucosamine)-L-alanyl-gamma-D-glutamyl-L-lysyl-D-alanyl-D-alanine  (cytosol)

600. phosphoglyceromutase (RXN0419)
   2-Phospho-D-glycerate <-> 3-Phospho-D-glycerate  (cytosol)

601. ribulose bisophosphate carboxylase (RXN0111)
   Oxygen + D-Ribulose1,5-bisphosphate -> 2 H + 3-Phospho-D-glycerate + 2-Phosphoglycolate  (cytosol)

602. phosphoglycolate phosphatase (RXN0112)
   H2O + 2-Phosphoglycolate -> Orthophosphate + Glycolate  (cytosol)

603. glycolate oxidase (RXN0426)
   Oxygen + Glycolate -> H2O2 + Glyoxylate  (cytosol)

604. D-ribulokinase (RXN0547)
   ATP + D-Ribulose <-> ADP + H + D-Ribulose5-phosphate  (cytosol)

605. ribulose-5-phosphate 3-epimerase (RXN0559)
   D-Ribulose5-phosphate <-> D-Xylulose5-phosphate  (cytosol)

606. GTP cyclohydrolase II / 3,4-dihydroxy-2-butanone 4-phosphate synthase (RXN0829)
   D-Ribulose5-phosphate -> Formate + 3,4-Dihydroxy-2-butanone4-phosphate  (cytosol)